SRR9275479.asm1 (Gibbons-Lab/2021_microbiome_course_data): Cell Envelope Biosynthesis
Organism: an organism or community that the file does not name
47 reactions and 23 genes.
The model file names no subsystems; reactions are grouped by the subsystem or pathway that their identifiers have in BiGG, VMH, KEGG or MetaCyc, so a group may be only a fragment of its pathway.

- 2 D-Alanine + ATP ⇌ ADP + D-Alanyl-D-alanine + H+ + Phosphate in the cytosol. D-alanine-D-alanine ligase (reversible) (EC 6.3.2.4), encoded by k141_35_188. Rhea 11224, 11225; KEGG R01150; MetaNetX MNXR95678.
- D-Alanyl-D-alanine + ATP + UDP-N-acetylmuramoyl-L-alanyl-D-gamma-glutamyl-meso-2,6-diaminopimelate → ADP + H+ + Phosphate + UDP-N-acetylmuramoyl-L-alanyl-D-glutamyl-meso-2,6-diaminopimeloyl-D-alanyl-D-alanine in the cytosol. UDP-N-acetylmuramoyl-L-alanyl-D-glutamyl-meso-2,6-diaminopimeloyl-D-alanyl-D-alanine synthetase (EC 6.3.2.10), encoded by k141_31_141. MetaNetX MNXR105094.
- Undecaprenyl phosphate + UDP-N-acetylmuramoyl-L-alanyl-D-glutamyl-meso-2,6-diaminopimeloyl-D-alanyl-D-alanine → Undecaprenyl-diphospho-N-acetylmuramoyl-L-alanyl-D-glutamyl-meso-2,6-diaminopimeloyl-D-alanyl-D-alanine + UMP in the cytosol. Phospho-N-acetylmuramoyl-pentapeptide-transferase (meso-2,6-diaminopimelate) (EC 2.7.8.13), encoded by k141_31_140. MetaNetX MNXR102373.
- UDP-N-acetyl-D-glucosamine + Undecaprenyl-diphospho-N-acetylmuramoyl-L-alanyl-D-glutamyl-meso-2,6-diaminopimeloyl-D-alanyl-D-alanine → H+ + Undecaprenyl-diphospho-N-acetylmuramoyl-(N-acetylglucosamine)-L-ala-D-glu-meso-2,6-diaminopimeloyl-D-ala-D-ala + UDP in the cytosol. UDP-N-acetylglucosamine-N-acetylmuramyl-(pentapeptide)pyrophosphoryl-undecaprenol N-acetylglucosamine transferase (EC 2.4.1.227), encoded by k141_31_137. Rhea 31227, 31228; KEGG R05032, R06174; MetaNetX MNXR139325.
- Ethanolamine → Acetaldehyde + Ammonium in the cytosol. Ethanolamine ammonia-lyase (EC 4.3.1.7), no gene assigned. Rhea 15313, 15314; KEGG R00749; MetaNetX MNXR97968.
- Decanoyl-CoA (n-C10:0CoA) + H2O → CoA + Decanoate (n-C10:0) + H+ in the cytosol. Fatty-acid-CoA thioesterase (decanoate) (EC 3.1.2.2), encoded by k141_28_218. MetaNetX MNXR99127.
- H2O + Octanoyl-CoA (n-C8:0CoA) → CoA + H+ + Octanoate (n-C8:0) in the cytosol. Fatty-acid-CoA thioesterase (octanoate), encoded by k141_28_218. Rhea 30143, 30144; MetaNetX MNXR99140.
- Acyl carrier protein + ATP + Octanoate (n-C8:0) → AMP + Octanoyl-ACP (n-C8:0ACP) + Diphosphate in the cytosol. Acyl-[acyl-carrier-protein] synthetase  (n-C8:0) (EC 6.2.1.), encoded by k141_14_7. MetaNetX MNXR95148.
- H2O + Octanoyl-ACP (n-C8:0ACP) → Acyl carrier protein + H+ + Octanoate (n-C8:0) in the cytosol. Fatty-acyl-ACP hydrolase (EC 3.1.2.21), no gene assigned. MetaNetX MNXR99125.
- Acyl carrier protein + ATP + Tetradecenoate (n-C14:1) → AMP + Diphosphate + Cis-tetradec-7-enoyl-[acyl-carrier protein] (n-C14:1) in the cytosol. Acyl-[acyl-carrier-protein] synthetase  (n-C14:1) (EC 6.2.1.20), encoded by k141_14_7. MetaNetX MNXR95141.
- H2O + Cis-tetradec-7-enoyl-[acyl-carrier protein] (n-C14:1) → Acyl carrier protein + H+ + Tetradecenoate (n-C14:1) in the cytosol. Fatty-acyl-ACP hydrolase (EC 3.1.2.14), encoded by k141_35_258. MetaNetX MNXR99093.
- Acyl carrier protein + ATP + Hexadecenoate (n-C16:1) → AMP + Cis-hexadec-9-enoyl-[acyl-carrier protein] (n-C16:1) + Diphosphate in the cytosol. Acyl-[acyl-carrier-protein] synthetase  (n-C16:1), encoded by k141_14_7. MetaNetX MNXR95143.
- H2O + Cis-hexadec-9-enoyl-[acyl-carrier protein] (n-C16:1) → Acyl carrier protein + H+ + Hexadecenoate (n-C16:1) in the cytosol. Fatty-acyl-ACP hydrolase (EC 3.1.2.14), encoded by k141_35_258. MetaNetX MNXR99103.
- Acyl carrier protein + ATP + Dodecanoate (n-C12:0) → AMP + Dodecanoyl-ACP (n-C12:0ACP) + Diphosphate in the cytosol. Acyl-[acyl-carrier-protein] synthetase  (n-C12:0) (EC 6.2.1.), encoded by k141_14_7. MetaNetX MNXR95146.
- Dodecanoyl-ACP (n-C12:0ACP) + H2O → Acyl carrier protein + Dodecanoate (n-C12:0) + H+ in the cytosol. Fatty-acyl-ACP hydrolase (EC 3.1.2.21), encoded by k141_35_258. MetaNetX MNXR99087.
- ATP [cytosol] + CoA [cytosol] + Dodecanoate (n-C12:0) [periplasm] + H+ [periplasm] → AMP [cytosol] + Dodecanoyl-CoA (n-C12:0CoA) [cytosol] + H+ [cytosol] + Diphosphate [cytosol]. Fatty-acid-CoA ligase (dodecanoate transport via vectoral Co-A coupling), encoded by k141_15_38 or k141_15_90. MetaNetX MNXR99144.
- Dodecanoyl-CoA (n-C12:0CoA) + H2O → CoA + Dodecanoate (n-C12:0) + H+ in the cytosol. Fatty-acid-CoA thioesterase (dodecanoate) (EC 3.1.2.2), encoded by k141_28_218. MetaNetX MNXR99128.
- ATP [cytosol] + CoA [cytosol] + H+ [periplasm] + Tetradecanoate (n-C14:0) [periplasm] → AMP [cytosol] + H+ [cytosol] + Diphosphate [cytosol] + Tetradecanoyl-CoA (n-C14:0CoA) [cytosol]. Fatty-acid-CoA ligase (tetradecanoate transport via vectoral Co-A coupling), encoded by k141_15_38 or k141_15_90. MetaNetX MNXR99147.
- H2O + Tetradecanoyl-CoA (n-C14:0CoA) → CoA + H+ + Tetradecanoate (n-C14:0) in the cytosol. Fatty-acid-CoA thioesterase (tetradecanoate) (EC 3.1.2.2), encoded by k141_28_218. MetaNetX MNXR99129.
- ATP [cytosol] + CoA [cytosol] + H+ [periplasm] + Tetradecenoate (n-C14:1) [periplasm] → AMP [cytosol] + H+ [cytosol] + Diphosphate [cytosol] + Tetradecenoyl-CoA (n-C14:1CoA) [cytosol]. Fatty-acid-CoA ligase (tetradecenoate transport via vectoral Co-A coupling), encoded by k141_15_38 or k141_15_90. MetaNetX MNXR99149.
- H2O + Tetradecenoyl-CoA (n-C14:1CoA) → CoA + H+ + Tetradecenoate (n-C14:1) in the cytosol. Fatty-acid-CoA thioesterase (tetradecenoate), encoded by k141_28_218. MetaNetX MNXR99130.
- ATP [cytosol] + CoA [cytosol] + H+ [periplasm] + Hexadecanoate (n-C16:0) [periplasm] → AMP [cytosol] + H+ [cytosol] + Palmitoyl-CoA (n-C16:0CoA) [cytosol] + Diphosphate [cytosol]. Fatty-acid-CoA ligase (hexadecanoate transport via vectoral Co-A coupling), encoded by k141_15_38 or k141_15_90. Rhea 51716, 51717; MetaNetX MNXR99155.
- H2O + Palmitoyl-CoA (n-C16:0CoA) → CoA + H+ + Hexadecanoate (n-C16:0) in the cytosol. Fatty-acid-CoA thioesterase (hexadecanoate) (EC 3.1.2.2, 3.1.2.22), encoded by k141_28_218. Rhea 16645, 16646; KEGG R01274; MetaNetX MNXR99131.
- ATP [cytosol] + CoA [cytosol] + H+ [periplasm] + Hexadecenoate (n-C16:1) [periplasm] → AMP [cytosol] + H+ [cytosol] + Hexadecenoyl-CoA (n-C16:1CoA) [cytosol] + Diphosphate [cytosol]. Fatty-acid-CoA ligase (hexadecenoate transport via vectoral Co-A coupling), encoded by k141_15_38 or k141_15_90. MetaNetX MNXR99158.
- H2O + Hexadecenoyl-CoA (n-C16:1CoA) → CoA + H+ + Hexadecenoate (n-C16:1) in the cytosol. Fatty-acid-CoA thioesterase (hexadecenoate), encoded by k141_28_218. MetaNetX MNXR99132.
- ATP [cytosol] + CoA [cytosol] + H+ [periplasm] + Octadecanoate (n-C18:0) [periplasm] → AMP [cytosol] + H+ [cytosol] + Diphosphate [cytosol] + Stearoyl-CoA (n-C18:0CoA) [cytosol]. Fatty-acid-CoA ligase (octadecanoate transport via vectoral Co-A coupling), encoded by k141_15_38 or k141_15_90. Rhea 51720, 51721; MetaNetX MNXR99167.
- H2O + Stearoyl-CoA (n-C18:0CoA) → CoA + H+ + Octadecanoate (n-C18:0) in the cytosol. Fatty-acid-CoA thioesterase (octadecanoate) (EC 3.1.2.2), encoded by k141_28_218. Rhea 30139, 30140; KEGG R08174; MetaNetX MNXR99133.
- ATP [cytosol] + CoA [cytosol] + H+ [periplasm] + Octadecenoate (n-C18:1) [periplasm] → AMP [cytosol] + H+ [cytosol] + Octadecenoyl-CoA (n-C18:1CoA) [cytosol] + Diphosphate [cytosol]. Fatty-acid-CoA ligase (octadecenoate transport via vectoral Co-A coupling), encoded by k141_15_38 or k141_15_90. MetaNetX MNXR99173.
- H2O + Octadecenoyl-CoA (n-C18:1CoA) → CoA + H+ + Octadecenoate (n-C18:1) in the cytosol. Fatty-acid-CoA thioesterase (octadecenoate), encoded by k141_28_218. MetaNetX MNXR99134.
- ATP [cytosol] + CoA [cytosol] + H+ [periplasm] + Hexanoate (n-C6:0) [periplasm] → AMP [cytosol] + H+ [cytosol] + Hexanoyl-CoA (n-C6:0CoA) [cytosol] + Diphosphate [cytosol]. Fatty-acid-CoA ligase (hexanoate transport via vectoral Co-A coupling), encoded by k141_15_38 or k141_15_90. MetaNetX MNXR99204.
- H2O + Hexanoyl-CoA (n-C6:0CoA) → CoA + H+ + Hexanoate (n-C6:0) in the cytosol. Fatty-acid-CoA thioesterase (hexanoate), encoded by k141_28_218. MetaNetX MNXR99139.
- Acetyl-CoA + D-Glucosamine 1-phosphate → N-Acetyl-D-glucosamine 1-phosphate + CoA + H+ in the cytosol. Glucosamine-1-phosphate N-acetyltransferase (EC 2.3.1.157, 2.3.1.4), encoded by k141_32_121. MetaNetX MNXR99841.
- N-Acetyl-D-glucosamine 1-phosphate + H+ + UTP → Diphosphate + UDP-N-acetyl-D-glucosamine in the cytosol. UDP-N-acetylglucosamine diphosphorylase (EC 2.7.7.23), encoded by k141_32_121. MetaNetX MNXR105033.
- Phosphoenolpyruvate + UDP-N-acetyl-D-glucosamine → Phosphate + UDP-N-acetyl-3-O-(1-carboxyvinyl)-D-glucosamine in the cytosol. UDP-N-acetylglucosamine 1-carboxyvinyltransferase (EC 2.5.1.7), encoded by k141_35_185. Rhea 18681, 18682; KEGG R00660; MetaNetX MNXR105032.
- H+ + NADPH + UDP-N-acetyl-3-O-(1-carboxyvinyl)-D-glucosamine → NADP+ + UDP-N-acetylmuramate in the cytosol. UDP-N-acetylenolpyruvoylglucosamine reductase (EC 1.3.1.98), encoded by k141_28_334. Rhea 12248, 12249; KEGG R03192; MetaNetX MNXR141027.
- L-Alanine + ATP + UDP-N-acetylmuramate → ADP + H+ + Phosphate + UDP-N-acetylmuramoyl-L-alanine in the cytosol. UDP-N-acetylmuramoyl-L-alanine synthetase (EC 6.3.2.8), encoded by k141_31_136 or k141_35_124. Rhea 23372, 23373; KEGG R03193; MetaNetX MNXR141024.
- ATP + D-Glutamate + UDP-N-acetylmuramoyl-L-alanine → ADP + H+ + Phosphate + UDP-N-acetylmuramoyl-L-alanyl-D-glutamate in the cytosol. UDP-N-acetylmuramoyl-L-alanyl-D-glutamate synthetase (EC 6.3.2.9), encoded by k141_31_122 or k141_31_139. Rhea 16429, 16430; KEGG R02783; MetaNetX MNXR105038.
- Meso-2,6-Diaminoheptanedioate + ATP + UDP-N-acetylmuramoyl-L-alanyl-D-glutamate → ADP + H+ + Phosphate + UDP-N-acetylmuramoyl-L-alanyl-D-gamma-glutamyl-meso-2,6-diaminopimelate in the cytosol. UDP-N-acetylmuramoyl-L-alanyl-D-glutamyl-meso-2,6-diaminopimelate synthetase (EC 6.3.2.13), encoded by k141_31_122 or k141_31_139 or k141_31_141. MetaNetX MNXR105013.
- D-Glucose 1-phosphate + H+ + UTP → Diphosphate + UDPglucose in the cytosol. UTP-glucose-1-phosphate uridylyltransferase (irreversible) (EC 2.7.7.64, 2.7.7.9), encoded by k141_32_53. Rhea 19889, 19890; KEGG R00289; MetaNetX MNXR143121.
- D-Fructose 6-phosphate + L-Glutamine → D-Glucosamine 6-phosphate + L-Glutamate in the cytosol. Glutamine-fructose-6-phosphate transaminase (EC 2.6.1.16), encoded by k141_28_152. MetaNetX MNXR100107.
- D-Glucosamine 1-phosphate ⇌ D-Glucosamine 6-phosphate in the cytosol. Phosphoglucosamine mutase (EC 5.4.2.10), encoded by k141_23_40. Rhea 23424, 23425; KEGG R02060; MetaNetX MNXR102526.
- D-Glutamate ⇌ L-Glutamate in the cytosol. Glutamate racemase (EC 5.1.1.3), encoded by k141_31_243. Rhea 12813, 12814; KEGG R00260; MetaNetX MNXR100288.
- H2O + 1D-myo-Inositol 1-phosphate → Myo-Inositol + Phosphate in the cytosol. Myo-inositol 1-phosphatase (EC 3.1.3.25), encoded by k141_28_79. Rhea 27670, 27671; KEGG R01185; MetaNetX MNXR101570.
- H2O + Undecaprenyl diphosphate → H+ + Phosphate + Undecaprenyl phosphate in the cytosol. Undecaprenyl-diphosphatase, encoded by k141_32_65. Rhea 17069, 17070; MetaNetX MNXR105042.
- H2O + Undecaprenyl diphosphate → H+ + Phosphate + Undecaprenyl phosphate in the extracellular space. Undecaprenyl-diphosphatase (periplasm), encoded by k141_32_65. Rhea 17069, 17070; MetaNetX MNXR105042.
- GDP-D-mannose + H2O → GMP + 2 H+ + D-Mannose 1-phosphate in the cytosol. GDP-mannose phyrophosphatase (EC 3.6.1.-, 3.6.1.21), no gene assigned. Rhea 27978, 27979; KEGG R00881; MetaNetX MNXR100092.
- GDP + H+ + D-Mannose 1-phosphate → GDP-D-mannose + Phosphate in the cytosol. Mannose-1-phosphate guanylyltransferase (GDP) (EC 2.7.7.22), encoded by k141_15_98. Rhea 12905, 12906; KEGG R00883; MetaNetX MNXR101376.

Genes: k141_14_7, k141_35_188, k141_35_258, k141_28_218, k141_15_38, k141_15_90, k141_32_121, k141_32_53, k141_28_152, k141_31_243, k141_15_98, k141_28_79, k141_31_140, k141_23_40, k141_31_122, k141_31_139, k141_31_141, k141_35_185, k141_31_137, k141_31_136, k141_35_124, k141_28_334, k141_32_65